One subsystem of GCF_916862475 (apachecolab/GEM-Generation-Pipeline), a genome-scale metabolic model of an organism or community that the file does not name: 50 reactions and 22 genes.
The model file names no subsystems; reactions are grouped by the subsystem or pathway that their identifiers have in BiGG, VMH, KEGG or MetaCyc, so a group may be only a fragment of its pathway.

reaction | equation | compartment | EC | gene rule | PMID
Acyl-CoA dehydrogenase (hexanoyl-CoA) | FAD + Hexanoyl-CoA (n-C6:0CoA) ⇌ FADH2 + Trans-Hex-2-enoyl-CoA | cytosol | 1.3.99.3 | WP_056863939.1 or WP_056863987.1 or WP_228942211.1 or WP_228942213.1 | -
3-hydroxyacyl-CoA dehydratase (3-hydroxyhexanoyl-CoA) | (S)-3-Hydroxyhexanoyl-CoA ⇌ H2O + Trans-Hex-2-enoyl-CoA | cytosol | 4.2.1.17, 4.2.1.74 | WP_056863942.1 or WP_228941471.1 or WP_228942520.1 or WP_228942607.1 | -
Acyl-CoA dehydrogenase (octanoyl-CoA) | FAD + Octanoyl-CoA (n-C8:0CoA) ⇌ FADH2 + Trans-Oct-2-enoyl-CoA | cytosol | 1.3.3.6, 1.3.8.7, 1.3.8.8, 1.3.99.-, 1.3.99.3 | WP_056863939.1 or WP_056863987.1 or WP_228942213.1 | -
3-hydroxyacyl-CoA dehydratase (3-hydroxyoctanoyl-CoA) | (S)-3-Hydroxyoctanoyl-CoA ⇌ H2O + Trans-Oct-2-enoyl-CoA | cytosol | 4.2.1.17, 4.2.1.74 | WP_056863942.1 or WP_228941471.1 or WP_228942520.1 or WP_228942607.1 | -
Acyl-CoA dehydrogenase (decanoyl-CoA) | Decanoyl-CoA (n-C10:0CoA) + FAD ⇌ Trans-Dec-2-enoyl-CoA + FADH2 | cytosol | 1.3.99.3 | WP_056863939.1 or WP_056863987.1 or WP_228942213.1 or WP_228942996.1 | -
3-hydroxyacyl-CoA dehydratase (3-hydroxydecanoyl-CoA) | (S)-3-Hydroxydecanoyl-CoA ⇌ Trans-Dec-2-enoyl-CoA + H2O | cytosol | 4.2.1.17, 4.2.1.74 | WP_056863942.1 or WP_228941471.1 or WP_228942520.1 or WP_228942607.1 | -
Acyl-CoA dehydrogenase (dodecanoyl-CoA) | Dodecanoyl-CoA (n-C12:0CoA) + FAD ⇌ Trans-Dodec-2-enoyl-CoA + FADH2 | cytosol | 1.3.3.6, 1.3.8.7, 1.3.8.8, 1.3.99.-, 1.3.99.3 | WP_056863939.1 or WP_056863987.1 or WP_228942213.1 or WP_228942996.1 | -
3-hydroxyacyl-CoA dehydratase (3-hydroxydodecanoyl-CoA) | (S)-3-Hydroxydodecanoyl-CoA ⇌ Trans-Dodec-2-enoyl-CoA + H2O | cytosol | 4.2.1.17, 4.2.1.74 | WP_056863942.1 or WP_228941471.1 or WP_228942520.1 or WP_228942607.1 | -
Acyl-CoA dehydrogenase (tetradecanoyl-CoA) | FAD + Tetradecanoyl-CoA (n-C14:0CoA) ⇌ FADH2 + Trans-Tetradec-2-enoyl-CoA | cytosol | 1.3.3.6, 1.3.8.7, 1.3.8.8, 1.3.8.9, 1.3.99.-, 1.3.99.3 | WP_056863939.1 or WP_056863987.1 or WP_228942213.1 or WP_228942996.1 | -
3-cis-2-trans-enoyl-CoA isomerase | Tetradecenoyl-CoA (n-C14:1CoA) ⇌ Trans-Tetradec-2-enoyl-CoA | cytosol | 5.3.3.8 | WP_056863942.1 or WP_228941471.1 or WP_228942520.1 | -
3-hydroxyacyl-CoA dehydratase (3-hydroxytetradecanoyl-CoA) | (S)-3-Hydroxytetradecanoyl-CoA ⇌ H2O + Trans-Tetradec-2-enoyl-CoA | cytosol | 4.2.1.17, 4.2.1.74 | WP_056863942.1 or WP_228941471.1 or WP_228942520.1 or WP_228942607.1 | -
Acyl-CoA dehydrogenase (octadecanoyl-CoA) | FAD + Stearoyl-CoA (n-C18:0CoA) ⇌ FADH2 + Trans-Octadec-2-enoyl-CoA | cytosol | - | WP_056863939.1 or WP_056863987.1 or WP_228942213.1 | -
3-cis-2-trans-enoyl-CoA isomerase | Octadecenoyl-CoA (n-C18:1CoA) ⇌ Trans-Octadec-2-enoyl-CoA | cytosol | 5.3.3.8 | WP_056863942.1 or WP_228941471.1 or WP_228942520.1 | -
3-hydroxyacyl-CoA dehydratase (3-hydroxyoctadecanoyl-CoA) | (S)-3-Hydroxyoctadecanoyl-CoA ⇌ H2O + Trans-Octadec-2-enoyl-CoA | cytosol | 4.2.1.134, 4.2.1.17 | WP_056863942.1 or WP_228941471.1 or WP_228942520.1 or WP_228942607.1 | -
3-cis-2-trans-enoyl-CoA isomerase | Hexadecenoyl-CoA (n-C16:1CoA) ⇌ Trans-Hexadec-2-enoyl-CoA | cytosol | 5.3.3.8 | WP_056863942.1 or WP_228941471.1 or WP_228942520.1 | -
Acyl-CoA dehydrogenase (hexadecanoyl-CoA) | FAD + Palmitoyl-CoA (n-C16:0CoA) ⇌ FADH2 + Trans-Hexadec-2-enoyl-CoA | cytosol | 1.3.3.6, 1.3.8.7, 1.3.8.8, 1.3.8.9, 1.3.99.-, 1.3.99.3 | WP_056863939.1 or WP_056863987.1 or WP_228942213.1 | -
3-hydroxyacyl-CoA dehydratase (3-hydroxyhexadecanoyl-CoA) | (S)-3-Hydroxyhexadecanoyl-CoA ⇌ H2O + Trans-Hexadec-2-enoyl-CoA | cytosol | 4.2.1.17, 4.2.1.74 | WP_056863942.1 or WP_228941471.1 or WP_228942520.1 or WP_228942607.1 | -
Acetyl-CoA C-acetyltransferase | 2 Acetyl-CoA ⇌ Acetoacetyl-CoA + CoA | cytosol | 2.3.1.9 | WP_056863518.1 or WP_056905176.1 or WP_228941256.1 or WP_228942619.1 | -
3-hydroxyacyl-CoA dehydrogenase (acetoacetyl-CoA) | Acetoacetyl-CoA + H+ + NADH ⇌ (S)-3-Hydroxybutanoyl-CoA + NAD+ | cytosol | 1.1.1.35 | WP_056865811.1 or WP_200918968.1 or WP_228942922.1 | -
3-hydroxyacyl-CoA dehydratase (3-hydroxybutanoyl-CoA) | (S)-3-Hydroxybutanoyl-CoA ⇌ Crotonoyl-CoA + H2O | cytosol | 4.2.1.150, 4.2.1.17, 4.2.1.55 | WP_056863942.1 or WP_228941471.1 or WP_228942520.1 or WP_228942607.1 | -
Acyl-CoA dehydrogenase (butanoyl-CoA) | Crotonoyl-CoA + FADH2 → Butanoyl-CoA + FAD | cytosol | - | WP_228942211.1 | -
Acetyl-CoA C-acyltransferase (butanoyl-CoA) (r) | Acetyl-CoA + Butanoyl-CoA ⇌ 3-Oxohexanoyl-CoA + CoA | cytosol | 2.3.1.16, 2.3.1.9 | WP_056905176.1 | -
3-hydroxyacyl-CoA dehydrogenase (3-oxohexanoyl-CoA) | 3-Oxohexanoyl-CoA + H+ + NADH ⇌ (S)-3-Hydroxyhexanoyl-CoA + NAD+ | cytosol | 1.1.1.211, 1.1.1.35 | WP_200918968.1 or WP_228942922.1 | -
3-hydroxyacyl-CoA dehydrogenase (3-oxohexanoyl-CoA) | (S)-3-Hydroxyhexanoyl-CoA + NAD+ → 3-Oxohexanoyl-CoA + H+ + NADH | cytosol | 1.1.1.211, 1.1.1.35 | WP_056865811.1 | -
Acyl-CoA dehydrogenase (butanoyl-CoA) | Butanoyl-CoA + FAD → Crotonoyl-CoA + FADH2 | cytosol | 1.3.3.6, 1.3.8.1, 1.3.8.7, 1.3.99.-, 1.3.99.3 | WP_056863939.1 or WP_056863987.1 or WP_228942211.1 or WP_228942213.1 | -
3-hydroxyacyl-CoA dehydrogenase (acetoacetyl-CoA) | (S)-3-Hydroxybutanoyl-CoA + NAD+ → Acetoacetyl-CoA + H+ + NADH | cytosol | 1.1.1.35 | WP_056865811.1 or WP_228942922.1 | -
Acetyl-CoA C-acyltransferase (hexanoyl-CoA) (r) | Acetyl-CoA + Hexanoyl-CoA (n-C6:0CoA) ⇌ 3-Oxooctanoyl-CoA + CoA | cytosol | 2.3.1.9 | WP_056905176.1 | -
3-hydroxyacyl-CoA dehydrogenase (3-oxooctanoyl-CoA) | 3-Oxooctanoyl-CoA + H+ + NADH ⇌ (S)-3-Hydroxyoctanoyl-CoA + NAD+ | cytosol | 1.1.1.211, 1.1.1.35 | WP_200918968.1 or WP_228942922.1 | -
3-hydroxyacyl-CoA dehydrogenase (3-oxooctanoyl-CoA) | (S)-3-Hydroxyoctanoyl-CoA + NAD+ → 3-Oxooctanoyl-CoA + H+ + NADH | cytosol | 1.1.1.211, 1.1.1.35 | WP_056865811.1 | -
Acetyl-CoA C-acyltransferase (octanoyl-CoA) (r) | Acetyl-CoA + Octanoyl-CoA (n-C8:0CoA) ⇌ 3-Oxodecanoyl-CoA + CoA | cytosol | 2.3.1.16, 2.3.1.9 | WP_056905176.1 | -
3-hydroxyacyl-CoA dehydrogenase (3-oxodecanoyl-CoA) | 3-Oxodecanoyl-CoA + H+ + NADH ⇌ (S)-3-Hydroxydecanoyl-CoA + NAD+ | cytosol | 1.1.1.211, 1.1.1.35 | WP_200918968.1 or WP_228942922.1 | -
3-hydroxyacyl-CoA dehydrogenase (3-oxodecanoyl-CoA) | (S)-3-Hydroxydecanoyl-CoA + NAD+ → 3-Oxodecanoyl-CoA + H+ + NADH | cytosol | 1.1.1.211, 1.1.1.35 | WP_056865811.1 | -
Acetyl-CoA C-acyltransferase (decanoyl-CoA) (r) | Acetyl-CoA + Decanoyl-CoA (n-C10:0CoA) ⇌ 3-Oxododecanoyl-CoA + CoA | cytosol | 2.3.1.9 | WP_056905176.1 | -
3-hydroxyacyl-CoA dehydrogenase (3-oxododecanoyl-CoA) | 3-Oxododecanoyl-CoA + H+ + NADH ⇌ (S)-3-Hydroxydodecanoyl-CoA + NAD+ | cytosol | 1.1.1.211, 1.1.1.35 | WP_200918968.1 or WP_228942922.1 | -
3-hydroxyacyl-CoA dehydrogenase (3-oxododecanoyl-CoA) | (S)-3-Hydroxydodecanoyl-CoA + NAD+ → 3-Oxododecanoyl-CoA + H+ + NADH | cytosol | 1.1.1.211, 1.1.1.35 | WP_056865811.1 | -
Acetyl-CoA C-acyltransferase (dodecanoyl-CoA) (r) | Acetyl-CoA + Dodecanoyl-CoA (n-C12:0CoA) ⇌ 3-Oxotetradecanoyl-CoA + CoA | cytosol | 2.3.1.16, 2.3.1.9 | WP_056905176.1 | -
3-hydroxyacyl-CoA dehydrogenase (3-oxotetradecanoyl-CoA) | 3-Oxotetradecanoyl-CoA + H+ + NADH ⇌ (S)-3-Hydroxytetradecanoyl-CoA + NAD+ | cytosol | 1.1.1.211, 1.1.1.35 | WP_200918968.1 or WP_228942922.1 | -
3-hydroxyacyl-CoA dehydrogenase (3-oxotetradecanoyl-CoA) | (S)-3-Hydroxytetradecanoyl-CoA + NAD+ → 3-Oxotetradecanoyl-CoA + H+ + NADH | cytosol | 1.1.1.211, 1.1.1.35 | WP_056865811.1 | -
Acetyl-CoA C-acyltransferase (tetradecanoyl-CoA) (r) | Acetyl-CoA + Tetradecanoyl-CoA (n-C14:0CoA) ⇌ 3-Oxohexadecanoyl-CoA + CoA | cytosol | 2.3.1.155, 2.3.1.16, 2.3.1.9 | WP_056905176.1 | -
3-hydroxyacyl-CoA dehydrogenase (3-oxohexadecanoyl-CoA) | 3-Oxohexadecanoyl-CoA + H+ + NADH ⇌ (S)-3-Hydroxyhexadecanoyl-CoA + NAD+ | cytosol | 1.1.1.211, 1.1.1.35 | WP_200918968.1 or WP_228942922.1 | -
3-hydroxyacyl-CoA dehydrogenase (3-oxohexadecanoyl-CoA) | (S)-3-Hydroxyhexadecanoyl-CoA + NAD+ → 3-Oxohexadecanoyl-CoA + H+ + NADH | cytosol | 1.1.1.211, 1.1.1.35 | WP_056865811.1 | -
Acetyl-CoA acyltransferase (hexadecanoyl-CoA), (r) | 3-Oxooctadecanoyl-CoA + CoA ⇌ Acetyl-CoA + Palmitoyl-CoA (n-C16:0CoA) | cytosol | - | WP_056905176.1 | -
Acetyl-CoA carboxylase | Acetyl-CoA + ATP + Bicarbonate → ADP + H+ + Malonyl CoA + Phosphate | cytosol | 6.4.1.2 | WP_193661250.1 and WP_228942134.1 | -
Malonyl-CoA-ACP transacylase | Acyl carrier protein + Malonyl CoA ⇌ CoA + Malonyl-[acyl-carrier protein] | cytosol | 2.3.1.-, 2.3.1.0, 2.3.1.39, 2.3.1.85, 2.3.1.86 | WP_056864248.1 or WP_056903930.1 or WP_228942333.1 | -
Acetyl-CoA:oxalate CoA-transferase | Acetyl-CoA + Oxalate ⇌ Acetate + Oxalyl-CoA | cytosol | - | WP_082499884.1 | -
Acetyl-CoA C-acyltransferase (3-oxovaleryl-CoA) | Acetyl-CoA + Propanoyl-CoA ⇌ 3-Ocopentanoyl-CoA + CoA | cytosol | - | WP_056905176.1 | -
3-hydroxyacyl-CoA dehydrogenase (3-hydroxyacyl-CoA dehydrogenase (3-oxovaleryl-CoA)) | 3-Ocopentanoyl-CoA + H+ + NADH ⇌ 3-Hydroxypentoyl-CoA + NAD+ | cytosol | - | WP_056865811.1 or WP_200918968.1 or WP_228942922.1 | -
3-hydroxyacyl-CoA dehydratase (3-hydroxypentanoyl-CoA) | 3-Hydroxypentoyl-CoA ⇌ H2O + Pent-2-enoyl-CoA | cytosol | - | WP_056863942.1 or WP_228941471.1 or WP_228942520.1 or WP_228942607.1 | -
3-hydroxyacyl-CoA dehydrogenase (3-oxooctadecanoyl-CoA), peroxisomal | 3-Oxooctadecanoyl-CoA + H+ + NADH ⇌ (S)-3-Hydroxyoctadecanoyl-CoA + NAD+ | cytosol | 1.1.1.35 | WP_200918968.1 or WP_228942922.1 | -
3-hydroxyacyl-CoA dehydrogenase (3-oxooctadecanoyl-CoA) | (S)-3-Hydroxyoctadecanoyl-CoA + NAD+ → 3-Oxooctadecanoyl-CoA + H+ + NADH | cytosol | 1.1.1.35 | WP_228942607.1 | -

Subsystem: Membrane Lipid Metabolism